tRNA Charging in Pseudomonas putida KT2440
Subsystem of iJNP4SB_ME (SBGlab/PET2PHA), a genome-scale metabolic model of Pseudomonas putida KT2440. It holds 23 reactions and 26 genes.

- ATP + L_Alanine + tRNA Ala -> AMP + Diphosphate + L Alanyl tRNA Ala in the cytosol. Alanyl tRNA synthetase (EC 6.1.1.7), encoded by PP_4474.
- ATP + L_Arginine + tRNA Arg -> AMP + Diphosphate + L Arginyl tRNA Arg in the cytosol. Arginyl tRNA synthetase (EC 6.1.1.19), encoded by PP_5089.
- ATP + L_Aspartate + tRNA Asp -> AMP + Diphosphate + L Aspartyl tRNA Asp in the cytosol. Aspartyl tRNA synthetase (EC 6.1.1.12, 6.1.1.23), encoded by PP_1213.
- ATP + L_Cysteine + tRNA Cys -> AMP + Diphosphate + L Cysteinyl tRNA Cys in the cytosol. Cysteinyl tRNA synthetase (EC 6.1.1.15, 6.1.1.16), encoded by PP_2905.
- ATP + H2O + L_Glutamine + L Glutamyl tRNA Gln -> ADP + H + Phosphate + L_Glutamate + L Glutaminyl tRNA Gln in the cytosol. glutamyl tRNA Gln amidotransferase (EC 6.3.5.7), encoded by PP_0930 and PP_0931 and PP_0932.
- ATP + L_Glutamate + tRNA Glu -> AMP + Diphosphate + L Glutamyl tRNA Glu in the cytosol. Glutamyl tRNA synthetase (EC 6.1.1, 6.1.1.17, 6.1.1.24), encoded by PP_1977.
- ATP + L_Glutamine + tRNA Gln -> AMP + Diphosphate + L Glutaminyl tRNA Gln in the cytosol. Glutaminyl tRNA synthetase (EC 6.1.1.18), encoded by PP_2904.
- ATP + Glycine + tRNA Gly -> AMP + Diphosphate + Glycyl tRNA Gly in the cytosol. Glycyl tRNA synthetase (EC 6.1.1.14), encoded by PP_0060 and PP_0061.
- ATP + L_Histidine + tRNA His -> AMP + Diphosphate + L Histidyl tRNA His in the cytosol. Histidyl tRNA synthetase (EC 6.1.1.21), encoded by PP_0854.
- ATP + L_Isoleucine + tRNA Ile -> AMP + Diphosphate + L Isoleucyl tRNA Ile in the cytosol. Isoleucyl tRNA synthetase (EC 6.1.1.5), encoded by PP_0603.
- ATP + L_Leucine + tRNA Leu -> AMP + Diphosphate + L Leucyl tRNA Leu in the cytosol. Leucyl tRNA synthetase (EC 6.1.1.4), encoded by PP_4794.
- ATP + L_Lysine + tRNA Lys -> AMP + Diphosphate + L Lysine tRNA Lys in the cytosol. Lysyl tRNA synthetase (EC 6.1.1.6), encoded by PP_1496.
- ATP + L_Methionine + tRNA Met -> AMP + Diphosphate + L Methionyl tRNA Met in the cytosol. Methionyl tRNA synthetase (EC 6.1.1.10), encoded by PP_1097.
- 10_Formyltetrahydrofolate + L Methionyl tRNA Met -> H + 5 6 7 8 Tetrahydrofolate + N Formylmethionyl tRNA in the cytosol. Methionyl tRNA formyltransferase (EC 2.1.2.9), encoded by PP_0067.
- ATP + L_Phenylalanine + tRNA Phe -> AMP + Diphosphate + L Phenylalanyl tRNA Phe in the cytosol. Phenylalanyl tRNA synthetase (EC 6.1.1.20), encoded by PP_2469 and PP_2470.
- ATP + L_Proline + tRNA Pro -> AMP + Diphosphate + L Prolyl tRNA Pro in the cytosol. Prolyl tRNA synthetase (EC 6.1.1.15), encoded by PP_1205.
- ATP + L_Serine + tRNA Ser -> AMP + Diphosphate + L Seryl tRNA Ser in the cytosol. Seryl tRNA synthetase (EC 6.1.1.11), encoded by PP_4000.
- ATP + L_Serine + tRNA SeCys -> AMP + Diphosphate + L Seryl tRNA Sec in the cytosol. Seryl tRNA synthetase selenocystein (EC 6.1.1.11), encoded by PP_4000.
- Selenophosphate + L Seryl tRNA Sec -> H + Phosphate + L Selenocysteinyl tRNA Sec in the cytosol. selenocysteine synthase (EC 2.9.1.1), encoded by PP_0493.
- ATP + L_Threonine + tRNA Thr -> AMP + Diphosphate + L Threonyl tRNA Thr in the cytosol. Threonyl tRNA synthetase (EC 6.1.1.3), encoded by PP_2465.
- ATP + L_Tryptophan + tRNA Trp -> AMP + Diphosphate + L Tryptophanyl tRNA Trp in the cytosol. Tryptophanyl tRNA synthetase (EC 6.1.1.2), encoded by PP_1311.
- ATP + L_Tyrosine + tRNA Tyr -> AMP + Diphosphate + L Tyrosyl tRNA Tyr in the cytosol. tyrosyl tRNA synthetase (EC 6.1.1.1), encoded by PP_0436.
- ATP + L_Valine + tRNA Val -> AMP + Diphosphate + L Valyl tRNA Val in the cytosol. Valyl tRNA synthetase (EC 6.1.1.9), encoded by PP_0977.

Genes: PP_4474, PP_5089, PP_1213, PP_2905, PP_0067, PP_0930, PP_0931, PP_0932, PP_2904, PP_1977, PP_0060, PP_0061, PP_0854, PP_0603, PP_4794, PP_1496, PP_1097, PP_2469, PP_2470, PP_1205, PP_0493, PP_4000, PP_2465, PP_1311, PP_0436, PP_0977